# DNA replication - Bacillus velezensis JS25R
KEGG pathway bmp03030
Organism: Bacillus velezensis JS25R (Prokaryotes > Bacteria > Bacilli > Bacillus)
Genes are placed on KEGG's reference pathway by orthology. The organism may not use every step.
Class: Genetic Information Processing > Replication and repair

Genes
* dnaE (NG74_02774): DNA polymerase III subunit alpha [K02337; EC 2.7.7.7]
* polC_1 (NG74_01703): DNA polymerase III PolC-type [K03763; EC 2.7.7.7]
* dnaX_1 (NG74_00030): DNA polymerase III subunit tau [K02343; EC 2.7.7.7]
* dnaX_2 (NG74_00047): DNA polymerase III subunit tau [K02341; EC 2.7.7.7]
* NG74_02492: DNA polymerase III subunit delta [K02340; EC 2.7.7.7]
* dnaN (NG74_00002): DNA polymerase III subunit beta [K02338; EC 2.7.7.7]
* dnaC (NG74_03924): Replicative DNA helicase [K02314; EC 5.6.2.3]
* dnaG (NG74_02456): DNA primase [K02316; EC 2.7.7.101]
* ssbB (NG74_03528): Single-stranded DNA-binding protein SsbB [K03111]
* ssb (NG74_03975): Single-stranded DNA-binding protein ssb [K03111]
* rnhA_1 (NG74_02105): Ribonuclease H [K03469; EC 3.1.26.4]
* rnhA_2 (NG74_02107): 14.7 kDa ribonuclease H-like protein [K03469; EC 3.1.26.4]
* rnhB (NG74_01651): Ribonuclease HII [K03470; EC 3.1.26.4]
* rnhC (NG74_02708): Ribonuclease HIII [K03471; EC 3.1.26.4]
* polA (NG74_02755): DNA polymerase I [K02335; EC 2.7.7.7]
* ligA (NG74_00690): DNA ligase [K01972; EC 6.5.1.2]
